M1_S149.asm1 (Gibbons-Lab/2023_cdiff_venturelli): Cysteine Metabolism
Organism: an organism or community that the file does not name
7 reactions and 13 genes.
The model file names no subsystems; reactions are grouped by the subsystem or pathway that their identifiers have in BiGG, VMH, KEGG or MetaCyc, so a group may be only a fragment of its pathway.

1. Alanyl aminopeptidase (cys-gly) (AMPTASECG), EC 3.4.11.1, 3.4.11.2, 3.4.11.23, 3.4.13.-, 3.4.13.18
   Cys Gly + H2O -> L-Cysteine + Glycine  (cytosol)
   Genes: M1_S149_k141_124_169 or M1_S149_k141_175_34 or M1_S149_k141_26_73 or (M1_S149_k141_135_128 and M1_S149_k141_136_16)

2. Cysteine Desulfhydrase (CYSDS), EC 4.4.1.1, 4.4.1.28, 4.4.1.8
   L-Cysteine + H2O -> Hydrogen sulfide + Ammonium + Pyruvate  (cytosol)
   Genes: M1_S149_k141_138_53 or M1_S149_k141_171_76 or M1_S149_k141_175_35 or M1_S149_k141_28_24

3. Cysteine synthase (CYSS), EC 2.5.1.47, 2.5.1.65
   O-Acetyl-L-serine + Hydrogen sulfide -> Acetate + L-Cysteine + H+  (cytosol)
   Genes: M1_S149_k141_135_131 or M1_S149_k141_135_57

4. Cysteine synthase (CYSS_2), EC 2.5.1.47, 2.5.1.65
   O-Acetyl-L-serine + Hydrogen sulfide -> Acetate + L-Cysteine + H+  (cytosol)
   Genes: M1_S149_k141_135_57

5. Serine O-acetyltransferase (SERAT), EC 2.3.1.30
   Acetyl-CoA + L-Serine <-> O-Acetyl-L-serine + Coenzyme A  (cytosol)
   Genes: M1_S149_k141_135_130

6. Cysteine synthase  Thiosulfate (AHSERL4), EC 2.5.1.47, 2.5.1.49, 4.2.99.8
   O-Acetyl-L-serine + Reduced thioredoxin + Thiosulfate -> Acetate + L-Cysteine + H+ + Sulfite + Oxidized thioredoxin  (cytosol)
   Genes: M1_S149_k141_135_57

7. Sulfite reductase (NADPH2) (SULR), EC 1.8.1.2
   5 H+ + 3 Nicotinamide adenine dinucleotide phosphate - reduced + Sulfite -> 3 H2O + Hydrogen sulfide + 3 Nicotinamide adenine dinucleotide phosphate  (cytosol)
   Genes: M1_S149_k141_80_83